Pathway: Bacterial secretion system - Streptococcus pyogenes M1 476 (serotype M1)
KEGG pathway spym03070
Organism: Streptococcus pyogenes M1 476 (serotype M1) (Prokaryotes > Bacteria > Bacilli > Streptococcus)
The steps and any description are KEGG's general ones. This genome's genes are matched to them by orthology.
Only part of this genome's gene assignments is listed here.
Class: Environmental Information Processing > Membrane transport

Genes
- secA (M1GAS476_1613): preprotein translocase subunit [K03070; EC 7.4.2.8]
- secY (M1GAS476_0088): preprotein translocase subunit SecY [K03076]
- ffh (M1GAS476_0970): signal recognition particle subunit [K03106; EC 3.6.5.4]
- ftsY (M1GAS476_0531): fused signal recognition particle receptor [K03110]
- yajC (M1GAS476_0258): preprotein translocase subunit YajC [K03210]
